One subsystem of I48 (AGStecher/OMM12-Resource), a genome-scale metabolic model of Bacteroides caecimuris: 8 reactions and 3 genes.

1. (S)-malate:NAD+ oxidoreductase, EC 1.1.1.37
   NAD + L-Malate ⇌ H+ + NADH + Oxaloacetate  (cytosol)
   Genes: QQR18747_1

2. L-Aspartate:2-oxoglutarate aminotransferase, EC 2.6.1.1
   2-Oxoglutarate + L-Aspartate ⇌ L-Glutamate + Oxaloacetate  (cytosol)
   Genes: QQR16427_1

3. L-Phenylalanine:2-oxoglutarate aminotransferase, EC 2.6.1.1, 2.6.1.57, 2.6.1.27
   2-Oxoglutarate + L-Phenylalanine ⇌ L-Glutamate + Phenylpyruvate  (cytosol)
   Genes: QQR16427_1 or QQR18728_1

4. L-Tyrosine:2-oxoglutarate aminotransferase, EC 2.6.1.1
   2-Oxoglutarate + L-Tyrosine ⇌ L-Glutamate + p-hydroxyphenylpyruvate  (cytosol)
   Genes: QQR16427_1 or QQR18728_1

5. L-Cysteine:2-oxoglutarate aminotransferase, EC 2.6.1.1
   2-Oxoglutarate + L-Cysteine ⇌ L-Glutamate + Mercaptopyruvate  (cytosol)
   Genes: QQR16427_1

6. L-Cysteate:2-oxoglutarate aminotransferase, EC 2.6.1.1
   2-Oxoglutarate + L-Cysteate ⇌ L-Glutamate + 3-Sulfopyruvate  (cytosol)
   Genes: QQR16427_1

7. 3-Sulfino-L-alanine:2-oxoglutarate aminotransferase, EC 2.6.1.1
   2-Oxoglutarate + 3-Sulfinoalanine ⇌ L-Glutamate + 3-Sulfinopyruvate  (cytosol)
   Genes: QQR16427_1

8. L-erythro-4-Hydroxyglutamate:2-oxoglutarate aminotransferase, EC 2.6.1.1
   2-Oxoglutarate + (2S,4R)-2-amino-4-hydroxypentanedioate ⇌ L-Glutamate + (2R)-2-hydroxy-4-oxopentanedioate  (cytosol)
   Genes: QQR16427_1

Genes: QQR18747_1, QQR16427_1, QQR18728_1

Subsystem: L-aspartate degradation II